Terpenoid backbone biosynthesis in Prevotella denticola DSM20614
Subsystem of AGORA 1.03 Prevotella denticola DSM20614, a genome-scale metabolic model of Prevotella denticola DSM20614. It holds 11 reactions and 9 genes.

1. 1-deoxy-D-xylulose 5-phosphate synthase (DXPS), EC 2.2.1.7
   Glyceraldehyde 3-phosphate + proton + pyruvate -> carbon dioxide + 1-deoxy-D-xylulose 5-phosphate  (cytosol)
   Genes: g.207238.CDS.1138 or g.207238.CDS.2163

2. 1-deoxy-D-xylulose reductoisomerase, reversible (DXPRIr)
   1-deoxy-D-xylulose 5-phosphate + proton + Nicotinamide adenine dinucleotide phosphate - reduced <-> 2-C-methyl-D-erythritol 4-phosphate + Nicotinamide adenine dinucleotide phosphate  (cytosol)
   Genes: g.207238.CDS.1963

3. 2-C-methyl-D-erythritol 4-phosphate cytidylyltransferase (MEPCT), EC 2.7.7.60
   2-C-methyl-D-erythritol 4-phosphate + CTP + proton -> 4-(cytidine 5-diphospho)-2-C-methyl-D-erythritol + Diphosphate  (cytosol)
   Genes: g.207238.CDS.2142 or g.207238.CDS.188

4. 4-(cytidine 5-diphospho)-2-C-methyl-D-erythritol kinase (CDPMEK), EC 2.7.1.148
   4-(cytidine 5-diphospho)-2-C-methyl-D-erythritol + ATP -> 2-phospho-4-(cytidine 5-diphospho)-2-C-methyl-D-erythritol + ADP + proton  (cytosol)
   Genes: g.207238.CDS.759

5. 2-C-methyl-D-erythritol 2,4-cyclodiphosphate synthase (MECDPS), EC 4.6.1.12
   2-phospho-4-(cytidine 5-diphospho)-2-C-methyl-D-erythritol -> 2-C-methyl-D-erythritol 2,4-cyclodiphosphate + CMP  (cytosol)
   Genes: g.207238.CDS.874

6. 2C-methyl-D-erythritol 2,4 cyclodiphosphate dehydratase (MECDPDH2)
   2-C-methyl-D-erythritol 2,4-cyclodiphosphate + Nicotinamide adenine dinucleotide - reduced -> 1-hydroxy-2-methyl-2-(E)-butenyl 4-diphosphate + Water + Nicotinamide adenine dinucleotide  (cytosol)
   Genes: g.207238.CDS.556

7. 1-hydroxy-2-methyl-2-(E)-butenyl 4-diphosphate reductase (dmpp) (DMPPS), EC 1.17.1.2
   1-hydroxy-2-methyl-2-(E)-butenyl 4-diphosphate + proton + Nicotinamide adenine dinucleotide - reduced -> Dimethylallyl diphosphate + Water + Nicotinamide adenine dinucleotide  (cytosol)
   Genes: g.207238.CDS.1175

8. 4-hydroxy-3-methylbut-2-enyl diphosphate reductase (NADP), reversible (DMPPS2r)
   1-hydroxy-2-methyl-2-(E)-butenyl 4-diphosphate + proton + Nicotinamide adenine dinucleotide phosphate - reduced <-> Dimethylallyl diphosphate + Water + Nicotinamide adenine dinucleotide phosphate  (cytosol)
   Genes: g.207238.CDS.1175

9. 1-hydroxy-2-methyl-2-(E)-butenyl 4-diphosphate reductase (ipdp) (IPDPS), EC 1.17.1.2
   1-hydroxy-2-methyl-2-(E)-butenyl 4-diphosphate + proton + Nicotinamide adenine dinucleotide - reduced -> Water + Isopentenyl diphosphate + Nicotinamide adenine dinucleotide  (cytosol)
   Genes: g.207238.CDS.1175

10. prenyl transferase (PREN)
   Farnesyl diphosphate + 4 Isopentenyl diphosphate -> all-trans-Heptaprenyl diphosphate + 4 Diphosphate  (cytosol)

11. isopentenyl-diphosphateNAD(P)+ oxidoreductase (IPDPS2)
   1-hydroxy-2-methyl-2-(E)-butenyl 4-diphosphate + proton + Nicotinamide adenine dinucleotide phosphate - reduced -> Water + Isopentenyl diphosphate + Nicotinamide adenine dinucleotide phosphate  (cytosol)
   Genes: g.207238.CDS.1175

Genes: g.207238.CDS.759, g.207238.CDS.1175, g.207238.CDS.1963, g.207238.CDS.1138, g.207238.CDS.2163, g.207238.CDS.556, g.207238.CDS.874, g.207238.CDS.2142, g.207238.CDS.188